One subsystem of 997890.6 (emmamglass/ProbioticsAndWomensHealth), a genome-scale metabolic model of Bacteroides uniformis CL03T12C37: 3 reactions and 1 gene.
The model file names no subsystems; reactions are grouped by the subsystem or pathway that their identifiers have in BiGG, VMH, KEGG or MetaCyc, so a group may be only a fragment of its pathway.
Identifiers like bfr:BF1290 are KEGG genes, often of other species, which seem to stand in for this genome's matching genes.

reaction | equation | compartment | EC | gene rule | PMID
2-phenyl-1,3-propanediol monocarbamate:NAD+ oxidoreductase | 2-Phenyl-1,3-propanediol monocarbamate + NAD <=> 3-Carbamoyl-2-phenylpropionaldehyde + NADH + H+ | cytosol | 1.1.1.1 | bfr:BF1290 | -
4-hydroxy-5-phenyltetrahydro-1,3-oxazin-2-one:NAD+ oxidoreductase | 4-Hydroxy-5-phenyltetrahydro-1,3-oxazin-2-one + NAD => 5-Phenyl-1,3-oxazinane-2,4-dione + NADH + H+ | cytosol | 1.1.1.1 | bfr:BF1290 | -
alcophosphamide:NAD+ oxidoreductase | Aldophosphamide + NADH + H+ <=> Alcophosphamide + NAD | cytosol | 1.1.1.1 | bfr:BF1290 | -

Subsystem: Drug metabolism - cytochrome P450